Cardiolipin Biosynthesis CL(18:0/18:0/18:1(9Z)/16:0) (SMP0028039, PW028916)

Organism: Homo sapiens
Category: Metabolic

Description
Cardiolipin (CL) is an important component of the inner mitochondrial membrane where it constitutes about 20% of the total lipid composition. It is essential for the optimal function of numerous enzymes that are involved in mitochondrial energy metabolism. (Wikipedia) Cardiolipin biosynthesis occurs mainly in the mitochondria, but there also exists an alternative synthesis route for CDP-diacylglycerol that takes place in the endoplasmic reticulum. This second route may supplement this pathway. All membrane-localized enzymes are coloured dark green in the image. First, dihydroxyacetone phosphate (or glycerone phosphate) from glycolysis is used by the cytosolic enzyme glycerol-3-phosphate dehydrogenase [NAD(+)] to synthesize sn-glycerol 3-phosphate. Second, the mitochondrial outer membrane enzyme glycerol-3-phosphate acyltransferase esterifies an acyl-group to the sn-1 position of sn-glycerol 3-phosphate to form 1-acyl-sn-glycerol 3-phosphate (lysophosphatidic acid or LPA). Third, the enzyme 1-acyl-sn-glycerol-3-phosphate acyltransferase converts LPA into phosphatidic acid (PA or 1,2-diacyl-sn-glycerol 3-phosphate) by esterifying an acyl-group to the sn-2 position of the glycerol backbone. PA is then transferred to the inner mitochondrial membrane to continue cardiolipin synthesis. Fourth, magnesium-dependent phosphatidate cytidylyltransferase catalyzes the conversion of PA into CDP-diacylglycerol. Fifth, CDP-diacylglycerol--glycerol-3-phosphate 3-phosphatidyltransferase synthesizes phosphatidylglycerophosphate (PGP). Sixth, phosphatidylglycerophosphatase and protein-tyrosine phosphatase dephosphorylates PGP to form phosphatidylglycerol (PG). Last, cardiolipin synthase catalyzes the synthesis of cardiolipin by transferring a phosphatidyl group from a second CDP-diacylglycerol to PG. It requires a divalent metal cation cofactor.

Reactions
1. NADH + Dihydroxyacetone phosphate + Hydrogen Ion => NAD + Glycerol 3-phosphate; enzyme: Glycerol-3-phosphate dehydrogenase [NAD(+)], cytoplasmic (GPD1)
2. Stearoyl-CoA + Glycerol 3-phosphate => Coenzyme A + LPA(18:0/0:0); enzyme: Glycerol-3-phosphate acyltransferase 1, mitochondrial (GPAM)
3. Stearoyl-CoA + LPA(18:0/0:0) => Coenzyme A + PA(18:0/18:0); enzyme: 1-acyl-sn-glycerol-3-phosphate acyltransferase epsilon (AGPAT5)
4. Cytidine triphosphate + PA(18:0/18:0) => Pyrophosphate + CDP-DG(18:0/18:0); enzyme: Phosphatidate cytidylyltransferase 2 (CDS2); EC 2.7.7.41
5. CDP-DG(18:0/18:0) + Glycerol 3-phosphate => Cytidine monophosphate + PGP(18:0/18:0); enzyme: CDP-diacylglycerol--glycerol-3-phosphate 3-phosphatidyltransferase, mitochondrial (PGS1); EC 2.7.8.5
6. Water + PGP(18:0/18:0) => PG(18:0/18:0) + Phosphate; enzyme: Phosphatidylglycerophosphatase and protein-tyrosine phosphatase 1 (PTPMT1)
7. CDP-DG(18:1(9Z)/16:0) + PG(18:0/18:0) => Cytidine monophosphate + CL(18:0/18:0/18:1(9Z)/16:0); enzyme: Cardiolipin synthase (CRLS1)

Linked pathways
Glycolysis via Dihydroxyacetone phosphate

Proteins
Phosphatidate cytidylyltransferase 2 (CDS2, O95674); Cardiolipin synthase (CRLS1, Q9UJA2); CDP-diacylglycerol--glycerol-3-phosphate 3-phosphatidyltransferase, mitochondrial (PGS1, Q32NB8); Glycerol-3-phosphate acyltransferase 1, mitochondrial (GPAM, Q9HCL2); Glycerol-3-phosphate dehydrogenase [NAD(+)], cytoplasmic (GPD1, P21695); Phosphatidylglycerophosphatase and protein-tyrosine phosphatase 1 (PTPMT1, Q8WUK0); 1-acyl-sn-glycerol-3-phosphate acyltransferase epsilon (AGPAT5, Q9NUQ2)

Metabolites
CDP-DG(18:0/18:0); CDP-DG(18:1(9Z)/16:0); CL(18:0/18:0/18:1(9Z)/16:0); Coenzyme A; Cytidine monophosphate; Cytidine triphosphate; Dihydroxyacetone phosphate; Glycerol 3-phosphate; Hydrogen Ion; LPA(18:0/0:0); NAD; NADH; PA(18:0/18:0); PG(18:0/18:0); PGP(18:0/18:0); Phosphate; Pyrophosphate; Stearoyl-CoA; Water

References
PMID 16678169, PMID 21173190, PMID 22409430, PMID 18238778, PMID 16460752, PMID 24549054, PMID 7772607, PMID 14702039, PMID 17974005